Path2Models BMID000000142131: Glucosinolate biosynthesis
Organism: Spirochaeta thermophila (strain ATCC 700085 / DSM 6578 / Z-1203)
3 reactions and 2 genes.
The model assigns no subsystems; reactions are grouped by the KEGG pathway of their KEGG reaction, so a group may be only a fragment of its pathway. Arrows are two-way because the pipeline did not curate directions.

- 3-methyl-2-oxobutanoate + L-glutamate <=> L-valine zwitterion + 2-oxoglutarate in the intracellular. L-Valine:2-oxoglutarate aminotransferase (EC 2.6.1.42, 2.6.1.6), encoded by Spith_0162 or Spith_0792.
- 2-oxoglutarate + L-isoleucine zwitterion <=> (S)-3-methyl-2-oxovalerate + L-glutamate in the intracellular. L-Isoleucine:2-oxoglutarate aminotransferase (EC 2.6.1.42, 2.6.1.67), encoded by Spith_0162.
- 4-methyl-2-oxopentanoate + L-glutamate <=> L-leucine zwitterion + 2-oxoglutarate in the intracellular. L-Leucine:2-oxoglutarate aminotransferase (EC 2.6.1.42, 2.6.1.6, 2.6.1.67), encoded by Spith_0162.